One subsystem of Full_Data_Base.xml (MarindeMasLab/THG_The-Human-GEM-protocol), a genome-scale metabolic model of an organism or community that the file does not name: 18 reactions and 9 genes.

reaction | equation | compartment | EC | gene rule | PMID
R01710_cytosol | 2 Pyridoxamine + H2O + 2.5 Oxygen → 2 Pyridoxal + 2 Ammonia + 2 Hydrogen peroxide | cytosol | 1.4.3.5 | PNPO or NAXE | -
R00174_cytosol | ATP + Pyridoxal → ADP + Pyridoxal phosphate + H+ | cytosol | 2.7.1.35 | PDXK | -
R00173_cytosol | Pyridoxal phosphate + H2O → Pyridoxal + Orthophosphate | cytosol | 3.1.3.74 | PDXP or PHOSPHO2 or ALPI | -
R01709_cytosol | Pyridoxal + Oxygen + H2O → 4-Pyridoxate + Hydrogen peroxide | cytosol | 1.2.3.1 | AOX2 or AOX1 | -
R05085_cytosol | O-Phospho-4-hydroxy-L-threonine + 2-Oxoglutarate + H+ → 2-Oxo-3-hydroxy-4-phosphobutanoate + L-Glutamate | cytosol | 2.6.1.52 | PSAT1 | -
R02493_cytosol | ATP + Pyridoxamine → ADP + Pyridoxamine phosphate + H+ | cytosol | 2.7.1.35 | PDXK | -
R00277_cytosol | 2 Pyridoxamine phosphate + H2O + 2.5 Oxygen → 2 Pyridoxal phosphate + 2 Ammonia + 2 Hydrogen peroxide | cytosol | 1.4.3.5 | PNPO or NAXE | -
R02493_nucleus | ATP + Pyridoxamine → ADP + Pyridoxamine phosphate + H+ | nucleus | 2.7.1.35 | PDXK | -
R02493_extracellular | ATP + Pyridoxamine → ADP + Pyridoxamine phosphate + H+ | extracellular space | 2.7.1.35 | PDXK | -
R01711_cytosol | Pyridoxine + Oxygen → Pyridoxal + Hydrogen peroxide | cytosol | 1.4.3.5 | PNPO or NAXE | -
R00174_nucleus | ATP + Pyridoxal → ADP + Pyridoxal phosphate + H+ | nucleus | 2.7.1.35 | PDXK | -
R00174_extracellular | ATP + Pyridoxal → ADP + Pyridoxal phosphate + H+ | extracellular space | 2.7.1.35 | PDXK | -
R02494_cytosol | Pyridoxamine + Orthophosphate → Pyridoxamine phosphate + H2O | cytosol | 3.1.3.74 | PDXP or PHOSPHO2 or ALPI | -
R01909_cytosol | ATP + Pyridoxine → ADP + Pyridoxine phosphate + H+ | cytosol | 2.7.1.35 | PDXK | -
R00278_cytosol | Pyridoxine phosphate + Oxygen → Hydrogen peroxide + Pyridoxal phosphate | cytosol | 1.4.3.5 | PNPO or NAXE | -
R01909_nucleus | ATP + Pyridoxine → ADP + Pyridoxine phosphate + H+ | nucleus | 2.7.1.35 | PDXK | -
R01909_extracellular | ATP + Pyridoxine → ADP + Pyridoxine phosphate + H+ | extracellular space | 2.7.1.35 | PDXK | -
R01911_cytosol | Pyridoxine + Orthophosphate → Pyridoxine phosphate + H2O | cytosol | 3.1.3.74 | PDXP or PHOSPHO2 or ALPI | -

Subsystem: Vitamin B6 metabolism